L-valine degradation I in an organism or community that the file does not name
Subsystem of GCA_003086385-draft (mjrimon/Sulfolobus-panGEM), a genome-scale metabolic model of an organism or community that the file does not name. It holds 4 reactions and 2 genes.

1. (S)-3-Hydroxybutanoyl-CoA hydro-lyase, EC 4.2.1.55
   (S)-3-Hydroxybutyryl-CoA <=> H2O + Crotonyl-CoA  (cytosol)
   Genes: PVU68197.1

2. (3R)-3-Hydroxybutanoyl-CoA hydro-lyase, EC 4.2.1.55
   (R)-3-Hydroxybutanoyl-CoA <=> H2O + Crotonyl-CoA  (cytosol)
   Genes: PVU68197.1

3. rxn03874, EC 4.2.1.55
   H+ + H2O + Crotonyl-CoA <=> 3-Hydroxybutanoyl-CoA  (cytosol)
   Genes: PVU68197.1

4. 3-Hydroxy-2-methylpropanoate:NAD+ oxidoreductase, EC 1.1.1.35
   NAD + (2R)-3-hydroxy-2-methylpropanoate <=> H+ + NADH + (2S)-2-methyl-3-oxopropanoate  (cytosol)
   Genes: PVU68206.1

Genes: PVU68197.1, PVU68206.1